Lactobacillus kunkeei strain LAko (Tjmoutinho/Lactobacillus): genome-scale metabolic model of Apilactobacillus kunkeei
File 148814.8.xml in the GitHub repository Tjmoutinho/Lactobacillus.

The model has 877 reactions, 975 metabolites and 389 genes. Metabolites by compartment: cytosol 896, extracellular 79.
The model file names no subsystems; reactions are grouped by the subsystem or pathway that their identifiers have in BiGG, VMH, KEGG or MetaCyc, so a group may be only a fragment of its pathway.

Subsystems (reactions, genes):
- Reactions with no subsystem: 247, 167
- Exchange and demand reactions: 80, 0
- Transport: 78, 46
- Purine metabolism: 41, 34
- Pyrimidine metabolism: 36, 35
- Porphyrin and chlorophyll metabolism: 25, 4
- Fatty acid biosynthesis: 18, 4
- Glycolysis / Gluconeogenesis: 16, 18
- Glycine, serine and threonine metabolism: 16, 19
- Arginine and proline metabolism: 13, 8
- Cysteine and methionine metabolism: 12, 10
- Pantothenate and CoA biosynthesis: 11, 6
- One carbon pool by folate: 11, 7
- Pentose phosphate pathway: 11, 11
- Folate biosynthesis: 10, 4
- Alanine, aspartate and glutamate metabolism: 10, 10
- Amino sugar and nucleotide sugar metabolism: 10, 8
- Glycerophospholipid metabolism: 9, 7
- Phenylalanine, tyrosine and tryptophan biosynthesis: 9, 8
- Terpenoid backbone biosynthesis: 9, 9
- Nicotinate and nicotinamide metabolism: 8, 7
- Peptidoglycan biosynthesis: 7, 4
- Lysine biosynthesis: 7, 4
- Vitamin B6 metabolism: 7, 4
- Valine, leucine and isoleucine biosynthesis: 7, 4
- Pyruvate metabolism: 7, 6
- Naphthalene degradation: 7, 4
- Ubiquinone and other terpenoid-quinone biosynthesis: 7, 2
- Propanoate metabolism: 6, 6
- Thiamine metabolism: 6, 6
- Fatty acid elongation: 6, 1
- Anthocyanin biosynthesis: 6, 1
- Galactose metabolism: 5, 3
- Atrazine degradation: 4, 2
- Retinol metabolism: 4, 4
- Glyoxylate and dicarboxylate metabolism: 4, 3
- Pentose and glucuronate interconversions: 4, 5
- Glutathione metabolism: 4, 3
- Geraniol degradation: 3, 1
- Butanoate metabolism: 3, 2
- Streptomycin biosynthesis: 3, 4
- Drug metabolism - cytochrome P450: 3, 3
- Histidine metabolism: 3, 3
- Fructose and mannose metabolism: 3, 3
- Valine, leucine and isoleucine degradation: 3, 1
- D-Glutamine and D-glutamate metabolism: 3, 3
- Limonene and pinene degradation: 2, 1
- Taurine and hypotaurine metabolism: 2, 2
- Inositol phosphate metabolism: 2, 1
- Fatty Acid Degradation: 2, 4
- Steroid biosynthesis: 2, 1
- Riboflavin metabolism: 2, 1
- Arachidonic acid metabolism: 2, 1
- Ether lipid metabolism: 2, 1
- superpathway of chorismate metabolism: 2, 1
- Polycyclic aromatic hydrocarbon degradation: 2, 1
- Chloroalkane and chloroalkene degradation: 2, 3
- Tryptophan metabolism: 2, 1
- D-Alanine metabolism: 2, 2
- Citrate cycle (TCA cycle): 2, 2
- Carotenoid biosynthesis: 2, 2
- Glycerolipid metabolism: 2, 4
- Drug metabolism - other enzymes: 2, 2
- S-adenosyl-L-methionine cycle I: 1, 1
- Methane metabolism: 1, 2
- (aminomethyl)phosphonate degradation: 1, 1
- Phosphonate and phosphinate metabolism: 1, 1
- pyruvate fermentation to opines: 1, 1
- Phenylalanine metabolism: 1, 1
- poly(ribitol phosphate) wall teichoic acid biosynthesis I (B. subtilis): 1, 1
- Sphingolipid metabolism: 1, 1
- fructan biosynthesis: 1, 1
- glycerol degradation I: 1, 1
- citrate lyase activation: 1, 1
- Clavulanic acid biosynthesis: 1, 2
- Synthesis and degradation of ketone bodies: 1, 1
- succinoglycan biosynthesis: 1, 1
- Lysine degradation: 1, 0
- Flavone and flavonol biosynthesis: 1, 1
- rubber biosynthesis: 1, 1
- beta-Alanine metabolism: 1, 1
- Nitrogen metabolism: 1, 1
- sophoraflavanone G biosynthesis: 1, 1
- heterolactic fermentation: 1, 1
- ATP biosynthesis: 1, 5
- Carbon fixation in photosynthetic organisms: 1, 1
- Lipopolysaccharide biosynthesis: 1, 1
- superpathway of methylglyoxal degradation: 1, 1
- Cyanoamino acid metabolism: 1, 1
- Metabolism of xenobiotics by cytochrome P450: 1, 3
- Ascorbate and aldarate metabolism: 1, 1
- Glycosphingolipid biosynthesis - ganglio series: 1, 1
- Benzoate degradation: 1, 1
- L-methionine salvage from L-homocysteine: 1, 1
- L-lysine biosynthesis V: 1, 1
- Sesquiterpenoid and triterpenoid biosynthesis: 1, 1
- C5-Branched dibasic acid metabolism: 1, 1
- Tyrosine metabolism: 1, 3
- sedoheptulose bisphosphate bypass: 1, 2
- pyruvate fermentation to ethanol II: 1, 1
- pentose phosphate pathway (oxidative branch) I: 1, 1
- L-isoleucine degradation I: 1, 0
- enterobacterial common antigen biosynthesis: 1, 0
- L-leucine degradation I: 1, 0

Biomass reaction GramPositiveBiomass auto biomass: 41.2914 ATP + 0.00793966 NAD + 0.00793966 NADP + 0.00793966 CoA + 0.00793966 FAD + 0.00793966 Pyridoxal phosphate + 0.00793966 S-Adenosyl-L-methionine + 0.261005 L-Glutamate + 0.00793966 Heme + 0.00793966 Mn2+ + 0.409331 Glycine + 0.00793966 Zn2+ + 0.267561 L-Alanine + 0.0424026 GTP + 0.323695 L-Lysine + 0.148326 L-Aspartate + 0.00793966 GSH + 0.00793966 Sulfate + 0.193398 L-Arginine + 0.0261242 CTP + 0.261005 L-Glutamine + 0.216753 L-Serine + 0.00793966 TPP + 0.00793966 Cu2+ + 0.113498 L-Methionine + 0.0282247 UTP + 0.00793966 Ca2+ + 0.0544956 L-Tryptophan + 0.176189 L-Phenylalanine + 41.257 H+ + 0.11104 L-Tyrosine + 0.056954 L-Cysteine + 0.00793966 Tetrahydrofolate + 0.00793966 Cl- + 0.34746 L-Leucine + 0.016755 dATP + 0.00793966 Putrescine + 0.0819482 L-Histidine + 0.161028 L-Proline + 0.148326 L-Asparagine + 0.00793966 Co2+ + 0.307716 L-Valine + 0.186842 L-Threonine + 0.00793966 Calomide + 0.00793966 10-Formyltetrahydrofolate + 0.00793966 K+ + 0.00793966 Riboflavin + 0.0101218 dGTP + 0.00793966 Mg + 0.00793966 Spermidine + 0.270429 L-Isoleucine + 0.00793966 5-Methyltetrahydrofolate + 0.0101218 dCTP + 0.016755 TTP + 0.00793966 Siroheme + 0.00180606 Bactoprenyl diphosphate + 0.00793966 Fe2+ + 0.00793966 fe3 + 0.00180606 tcam + 0.00793966 ACP + 0.00793966 2-Demethylmenaquinone 8 + 0.00793966 Menaquinone 8 + 0.00858713 phosphatidylethanolamine dioctadecanoyl + 0.00858713 Phosphatidylglycerol dioctadecanoyl + 0.00793966 Ubiquinone-8 + 0.00180606 Peptidoglycan polymer (n subunits) + 0.00180606 glycerol teichoic acid (n=45), linked, unsubstituted + 0.00180606 glycerol teichoic acid (n=45), linked, D-ala substituted + 0.00180606 glycerol teichoic acid (n=45), linked, glucose substituted + 0.00858713 Diisoheptadecanoylphosphatidylethanolamine + 0.00858713 Dianteisoheptadecanoylphosphatidylethanolamine + 0.00858713 Diisoheptadecanoylphosphatidylglycerol + 0.00858713 Dianteisoheptadecanoylphosphatidylglycerol + 0.00180606 Stearoyllipoteichoic acid (n=24), linked, unsubstituted + 0.00180606 Isoheptadecanoyllipoteichoic acid (n=24), linked, unsubstituted + 0.00180606 Anteisoheptadecanoyllipoteichoic acid (n=24), linked, unsubstituted + 0.00180606 Stearoyllipoteichoic acid (n=24), linked, glucose substituted + 0.00180606 Isoheptadecanoyllipoteichoic acid (n=24), linked, glucose substituted + 0.00180606 Anteisoheptadecanoyllipoteichoic acid (n=24), linked, glucose substituted + 0.00180606 Stearoyllipoteichoic acid (n=24), linked, N-acetyl-D-glucosamine + 0.00180606 Isoheptadecanoyllipoteichoic acid (n=24), linked, N-acetyl-D-glucosamine + 0.00180606 Anteisoheptadecanoyllipoteichoic acid (n=24), linked, N-acetyl-D-glucosamine + 0.00180606 Stearoyllipoteichoic acid (n=24), linked, D-alanine substituted + 0.00180606 Isoheptadecanoyllipoteichoic acid (n=24), linked, D-alanine substituted + 0.00180606 Anteisoheptadecanoyllipoteichoic acid (n=24), linked, D-alanine substituted + 0.00858713 Stearoylcardiolipin (B. subtilis) + 0.00858713 Isoheptadecanoylcardiolipin (B. subtilis) + 0.00858713 Anteisoheptadecanoylcardiolipin (B. subtilis) + Protein biosynthesis + DNA replication + RNA transcription => 45.354 H2O + 41.257 ADP + 41.2491 Phosphate + 0.1849 PPi + 0.00793966 Dimethylbenzimidazole + 0.00793966 Cobinamide + Biomass + 0.00793966 apo-ACP + 0.00722423 Peptidoglycan polymer (n-1 subunits)